Cardiolipin Biosynthesis CL(18:0/18:4(6Z,9Z,12Z,15Z)/18:4(6Z,9Z,12Z,15Z)/16:0) (SMP0650785)

Organism: Rattus norvegicus
Category: Metabolite Pathway / Metabolic
Propagated by homology from SMP0212878

Summary:
Cardiolipin (CL) is an important component of the inner mitochondrial membrane where it constitutes about 20% of the total lipid composition. It is essential for the optimal function of numerous enzymes that are involved in mitochondrial energy metabolism (Wikipedia). Cardiolipin biosynthesis occurs mainly in the mitochondria, but there also exists an alternative synthesis route for CDP-diacylglycerol that takes place in the endoplasmic reticulum. This second route may supplement this pathway. All membrane-localized enzymes are coloured dark green in the image. First, dihydroxyacetone phosphate (or glycerone phosphate) from glycolysis is used by the cytosolic enzyme glycerol-3-phosphate dehydrogenase [NAD(+)] to synthesize sn-glycerol 3-phosphate. Second, the mitochondrial outer membrane enzyme glycerol-3-phosphate acyltransferase esterifies an acyl-group to the sn-1 position of sn-glycerol 3-phosphate to form 1-acyl-sn-glycerol 3-phosphate (lysophosphatidic acid or LPA). Third, the enzyme 1-acyl-sn-glycerol-3-phosphate acyltransferase converts LPA into phosphatidic acid (PA or 1,2-diacyl-sn-glycerol 3-phosphate) by esterifying an acyl-group to the sn-2 position of the glycerol backbone. PA is then transferred to the inner mitochondrial membrane to continue cardiolipin synthesis. Fourth, magnesium-dependent phosphatidate cytidylyltransferase catalyzes the conversion of PA into CDP-diacylglycerol. Fifth, CDP-diacylglycerol--glycerol-3-phosphate 3-phosphatidyltransferase synthesizes phosphatidylglycerophosphate (PGP). Sixth, phosphatidylglycerophosphatase and protein-tyrosine phosphatase dephosphorylates PGP to form phosphatidylglycerol (PG). Last, cardiolipin synthase catalyzes the synthesis of cardiolipin by transferring a phosphatidyl group from a second CDP-diacylglycerol to PG. It requires a divalent metal cation cofactor.

References:
PMID 15057822, PMID 22673903, PMID 15489334, PMID 15632090